One subsystem of SRR9275340.asm1 (Gibbons-Lab/2021_microbiome_course_data), a genome-scale metabolic model of an organism or community that the file does not name: 6 reactions and 4 genes.
The model file names no subsystems; reactions are grouped by the subsystem or pathway that their identifiers have in BiGG, VMH, KEGG or MetaCyc, so a group may be only a fragment of its pathway.

reaction | equation | compartment | EC | gene rule | PMID
CELBt2 | Cellobiose [extracellular space] + H+ [extracellular space] → Cellobiose [cytosol] + H+ [cytosol] | several | - | k141_104_52 | -
GALt2_3 | Beta D-Galactose [extracellular space] + H+ [extracellular space] → Beta D-Galactose [cytosol] + H+ [cytosol] | several | - | k141_104_52 | -
GLCAt2 | Alpha D-glucose [extracellular space] + H+ [extracellular space] → Alpha D-glucose [cytosol] + H+ [cytosol] | several | - | k141_104_52 | -
NAt6 | H+ [extracellular space] + Sodium [extracellular space] → H+ [cytosol] + Sodium [cytosol] | several | - | k141_141_118 | -
D sorbitol transport in via proton symport | H+ [extracellular space] + D-Sorbitol [extracellular space] → H+ [cytosol] + D-Sorbitol [cytosol] | several | - | k141_104_42 or k141_104_52 | -
XANt3 | Uracil [extracellular space] + Xanthine [extracellular space] → Uracil [cytosol] + Xanthine [cytosol] | several | - | k141_141_284 | -

Genes: k141_104_52, k141_141_118, k141_104_42, k141_141_284

Subsystem: Secondary transporters